output_pathwaytools_HS (PaulineGHG/aucomana): glycine biosynthesis II
Organism: an organism or community that the file does not name
3 reactions and 5 genes.

1. glycine dehydrogenase (decarboxylating) (GCVP-RXN)
   glycine + H+ + a [glycine-cleavage complex H protein] N6-[(R)-lipoyl]-L-lysine <=> a [glycine-cleavage complex H protein] N6-aminomethyldihydrolipoyl-L-lysine + CO2  (cytosol)
   Genes: (EcHS_A3063) or (EcHS_A3062)

2. glycine cleavage system T protein (GCVT-RXN)
   a [glycine-cleavage complex H protein] N6-aminomethyldihydrolipoyl-L-lysine + a tetrahydrofolate <=> a [glycine-cleavage complex H protein] N6-dihydrolipoyl-L-lysine + a 5,10-methylenetetrahydrofolate + ammonium  (cytosol)
   Genes: (EcHS_A3063) or (EcHS_A3064)

3. glycine cleavage system H protein (RXN-8629)
   a [glycine-cleavage complex H protein] N6-dihydrolipoyl-L-lysine + NAD+ <=> a [glycine-cleavage complex H protein] N6-[(R)-lipoyl]-L-lysine + NADH + H+  (cytosol)
   Genes: (EcHS_A0120) or (EcHS_A3063) or (EcHS_A0117)

Genes: EcHS_A3063, EcHS_A3062, EcHS_A3064, EcHS_A0120, EcHS_A0117